AGORA2 Acinetobacter baumannii AB TG2030: Glycerophospholipid metabolism (part 2 of 2)
Organism: Acinetobacter baumannii AB TG2030
182 reactions and 24 genes.

reaction | equation | compartment | EC | gene rule | PMID
isotetradecanoyl-phosphatidate cytidylyltransferase | CTP + H+ + 1,2-diisotetradecanoyl-sn-glycerol 3-phosphate (12-methyl-tridecanoyl, iso-C14) → CDP-1,2-diisotetradecanoylglycerol (12-methyl-tridecanoyl, iso-C14) + Diphosphate | cytosol | 2.7.7.41 | B776_RS0108335 | -
isotetradecanoyl-CDPdiacylglycerolsn-glycerol-3-phosphate 3-phosphatidyltransferase | CDP-1,2-diisotetradecanoylglycerol (12-methyl-tridecanoyl, iso-C14) + Glycerol 3-phosphate → CMP + H+ + Phosphatidylglycerophosphate (12-methyltridecanoyl, iso-C14) | cytosol | 2.7.8.5 | B776_RS0106625 | -
isotetradecanoyl-Phosphatidylglycerophosphate phosphohydrolase | H2O + Phosphatidylglycerophosphate (12-methyltridecanoyl, iso-C14) → Phosphatidylglycerol (12-methyltridecanoyl, iso-C14) + phosphate | cytosol | 3.1.3.27 | B776_RS0103425 | -
isotetradecanoyl-CDPdiacylglycerol-serine O-phosphatidyltransferase | CDP-1,2-diisotetradecanoylglycerol (12-methyl-tridecanoyl, iso-C14) + L-serine → CMP + H+ + Phosphatidylserine (12-methyl-tridecanoyl, iso-C14) | cytosol | 2.7.8.8 | B776_RS0106360 | -
isotetradecanoyl-phosphatidylserine decarboxylase | H+ + Phosphatidylserine (12-methyl-tridecanoyl, iso-C14) → CO2 + Phosphatidylethanolamine (12-methyl-tridecanoyl, iso-C14) | cytosol | 4.1.1.65 | B776_RS0103485 | -
isopentadecanoyl-glycerol-3-phosphate O-acyltransferase | Glycerol 3-phosphate + H+ + fa3coa,Iso-C15:0 CoA Isopentadecanoyl-CoA → 1-isopentadecanoyl-sn-glycerol 3-phosphate (13-methyl-tetradecanoyl, iso-C15) + CoA | cytosol | 2.3.1.15 | B776_RS0113295 | -
isopentadecanoyl-1-acylglycerol-3-phosphate O-acyltransferase | 1-isopentadecanoyl-sn-glycerol 3-phosphate (13-methyl-tetradecanoyl, iso-C15) + fa3coa,Iso-C15:0 CoA Isopentadecanoyl-CoA → CoA + H+ + 1,2-diisopentadecanoyl-sn-glycerol 3-phosphate (13-methyl-tetradecanoyl, iso-C15) | cytosol | 2.3.1.51 | B776_RS0115160 or B776_RS0110320 | -
isopentadecanoyl-phosphatidate cytidylyltransferase | CTP + H+ + 1,2-diisopentadecanoyl-sn-glycerol 3-phosphate (13-methyl-tetradecanoyl, iso-C15) → CDP-1,2-diisopentadecanoylglycerol (13-methyl-tetradecanoyl, iso-C15) + Diphosphate | cytosol | 2.7.7.41 | B776_RS0108335 | -
isopentadecanoyl-CDPdiacylglycerolsn-glycerol-3-phosphate 3-phosphatidyltransferase | CDP-1,2-diisopentadecanoylglycerol (13-methyl-tetradecanoyl, iso-C15) + Glycerol 3-phosphate → CMP + H+ + Phosphatidylglycerophosphate (13-methyltetradecanoyl, iso-C15) | cytosol | 2.7.8.5 | B776_RS0106625 | -
isopentadecanoyl-Phosphatidylglycerophosphate phosphohydrolase | H2O + Phosphatidylglycerophosphate (13-methyltetradecanoyl, iso-C15) → Phosphatidylglycerol (13-methyltetradecanoyl, iso-C15) + phosphate | cytosol | 3.1.3.27 | B776_RS0103425 | -
isopentadecanoyl-CDPdiacylglycerol-serine O-phosphatidyltransferase | CDP-1,2-diisopentadecanoylglycerol (13-methyl-tetradecanoyl, iso-C15) + L-serine → CMP + H+ + Phosphatidylserine (13-methyl-tetradecanoyl, iso-C15) | cytosol | 2.7.8.8 | B776_RS0106360 | -
isopentadecanoyl-phosphatidylserine decarboxylase | H+ + Phosphatidylserine (13-methyl-tetradecanoyl, iso-C15) → CO2 + Phosphatidylethanolamine (13-methyl-tetradecanoyl, iso-C15) | cytosol | 4.1.1.65 | B776_RS0103485 | -
isohexadecanoyl-glycerol-3-phosphate O-acyltransferase | Glycerol 3-phosphate + H+ + fa6coa,Iso-C16:0 CoA Isohexadecanoyl-CoA → 1-isohexadecanoyl-sn-glycerol 3-phosphate (14-methyl-pentadecanoyl, iso-C16) + CoA | cytosol | 2.3.1.15 | B776_RS0113295 | -
isohexadecanoyl-1-acylglycerol-3-phosphate O-acyltransferase | 1-isohexadecanoyl-sn-glycerol 3-phosphate (14-methyl-pentadecanoyl, iso-C16) + fa6coa,Iso-C16:0 CoA Isohexadecanoyl-CoA → CoA + H+ + 1,2-diisohexadecanoyl-sn-glycerol 3-phosphate (14-methyl-pentadecanoyl, iso-C16) | cytosol | 2.3.1.51 | B776_RS0110320 or B776_RS0115160 | -
isohexadecanoyl-phosphatidate cytidylyltransferase | CTP + H+ + 1,2-diisohexadecanoyl-sn-glycerol 3-phosphate (14-methyl-pentadecanoyl, iso-C16) → CDP-1,2-diisohexadecanoylglycerol (14-methyl-pentadecanoyl, iso-C16) + Diphosphate | cytosol | 2.7.7.41 | B776_RS0108335 | -
isohexadecanoyl-CDPdiacylglycerolsn-glycerol-3-phosphate 3-phosphatidyltransferase | CDP-1,2-diisohexadecanoylglycerol (14-methyl-pentadecanoyl, iso-C16) + Glycerol 3-phosphate → CMP + H+ + Phosphatidylglycerophosphate (14-methylpentadecanoyl, iso-C16) | cytosol | 2.7.8.5 | B776_RS0106625 | -
isohexadecanoyl-Phosphatidylglycerophosphate phosphohydrolase | H2O + Phosphatidylglycerophosphate (14-methylpentadecanoyl, iso-C16) → Phosphatidylglycerol (14-methylpentadecanoyl, iso-C16) + phosphate | cytosol | 3.1.3.27 | B776_RS0103425 | -
isohexadecanoyl-CDPdiacylglycerol-serine O-phosphatidyltransferase | CDP-1,2-diisohexadecanoylglycerol (14-methyl-pentadecanoyl, iso-C16) + L-serine → CMP + H+ + Phosphatidylserine (14-methyl-pentadecanoyl, iso-C16) | cytosol | 2.7.8.8 | B776_RS0106360 | -
isohexadecanoyl-phosphatidylserine decarboxylase | H+ + Phosphatidylserine (14-methyl-pentadecanoyl, iso-C16) → CO2 + Phosphatidylethanolamine (14-methyl-pentadecanoyl, iso-C16) | cytosol | 4.1.1.65 | B776_RS0103485 | -
isoheptadecanoyl-glycerol-3-phosphate O-acyltransferase | Glycerol 3-phosphate + fa11coa, Iso-C17:0 CoA Isoheptadecanoyl-CoA → 1-isoheptadecanoyl-sn-glycerol 3-phosphate (15-methyl-hexadecanoyl, iso-C17) + CoA | cytosol | 2.3.1.15 | B776_RS0113295 | -
isoheptadecanoyl-1-acylglycerol-3-phosphate O-acyltransferase | 1-isoheptadecanoyl-sn-glycerol 3-phosphate (15-methyl-hexadecanoyl, iso-C17) + fa11coa, Iso-C17:0 CoA Isoheptadecanoyl-CoA → CoA + 1,2-diisoheptadecanoyl-sn-glycerol 3-phosphate (15-methyl-hexadecanoyl, iso-C17) | cytosol | 2.3.1.51 | B776_RS0115160 or B776_RS0110320 | -
isoheptadecanoyl-phosphatidate cytidylyltransferase | CTP + H+ + 1,2-diisoheptadecanoyl-sn-glycerol 3-phosphate (15-methyl-hexadecanoyl, iso-C17) → CDP-1,2-diisoheptadecanoylglycerol (15-methyl-hexadecanoyl, iso-C17) + Diphosphate | cytosol | 2.7.7.41 | B776_RS0108335 | -
isoheptadecanoyl-CDPdiacylglycerolsn-glycerol-3-phosphate 3-phosphatidyltransferase | CDP-1,2-diisoheptadecanoylglycerol (15-methyl-hexadecanoyl, iso-C17) + Glycerol 3-phosphate → CMP + H+ + Phosphatidylglycerophosphate (15-methyl-hexadecanoyl, iso-C17) | cytosol | 2.7.8.5 | B776_RS0106625 | -
isoheptadecanoyl-Phosphatidylglycerophosphate phosphohydrolase | H2O + Phosphatidylglycerophosphate (15-methyl-hexadecanoyl, iso-C17) → Phosphatidylglycerol (15-methyl-hexadecanoyl, iso-C17) + phosphate | cytosol | 3.1.3.27 | B776_RS0103425 | -
isoheptadecanoyl-CDPdiacylglycerol-serine O-phosphatidyltransferase | CDP-1,2-diisoheptadecanoylglycerol (15-methyl-hexadecanoyl, iso-C17) + L-serine → CMP + H+ + Phosphatidylserine (15-methyl-hexadecanoyl, iso-C17) | cytosol | 2.7.8.8 | B776_RS0106360 | -
isoheptadecanoyl-phosphatidylserine decarboxylase | H+ + Phosphatidylserine (15-methyl-hexadecanoyl, iso-C17) → CO2 + Phosphatidylethanolamine (15-methyl-hexadecanoyl, iso-C17) | cytosol | 4.1.1.65 | B776_RS0103485 | -
Glycerol-3-Phosphate Dehydrogenase (NAD) | Glycerol 3-phosphate + NAD+ ⇌ Dihydroxyacetone phosphate + H+ + NADH | cytosol | 1.1.1.94 | B776_RS0116595 | -
Alkaline Phosphatase | Dihydroxyacetone phosphate + H2O → glycerone + phosphate | cytosol | 3.1.3.1 | B776_RS0108110 | -
glycerol-3-phosphate dehydrogenase (NADP) | Glycerol 3-phosphate + NADP+ → Dihydroxyacetone phosphate + H+ + NADPH | cytosol | 1.1.1.94 | B776_RS0116595 | -
glycerol-3-phosphate dehydrogenase (ubiquinone-8) | Glycerol 3-phosphate + Ubiquinone-8 → Dihydroxyacetone phosphate + Ubiquinol-8 | cytosol | 1.1.99.5 | B776_RS0104480 | -
glycerol-3-phosphate dehydrogenase (menaquinone-8) | Glycerol 3-phosphate + Menaquinone 8 → Dihydroxyacetone phosphate + Menaquinol 8 | cytosol | 1.1.99.5 | B776_RS0104480 | -
glycerol-3-phosphate dehydrogenase (demethylmenaquinone-8) | 2-Demethylmenaquinone 8 + Glycerol 3-phosphate → 2-Demethylmenaquinol 8 + Dihydroxyacetone phosphate | cytosol | 1.1.99.5 | B776_RS0104480 | -
glycerol 3 phosphate dehydrogenase FAD irreversible | FAD + Glycerol 3-phosphate → Dihydroxyacetone phosphate + FADH2 | cytosol | - | B776_RS0104480 | -
Phosphatidylserine syntase (n-C14:0) | CDP-1,2-ditetradecanoylglycerol + L-serine → CMP + H+ + phosphatidylserine (ditetradecanoyl, n-C14:0) | cytosol | 2.7.8.8 | B776_RS0106360 | -
Phosphatidylserine decarboxylase (n-C14:0) | H+ + phosphatidylserine (ditetradecanoyl, n-C14:0) → CO2 + phosphatidylethanolamine (ditetradecanoyl, n-C14:0) | cytosol | 4.1.1.65 | B776_RS0103485 | -
6-carboxyhexanoate-CoA ligase | ATP + CoA + Pimelate → AMP + Pimeloyl-CoA + Diphosphate | cytosol | 6.2.1.14 | - | -
diacylglycerol kinase (n-C12:0) | 1,2-Diacyl-sn-glycerol (didodecanoyl, n-C12:0) + ATP → ADP + H+ + 1,2-didodecanoyl-sn-glycerol 3-phosphate | cytosol | 2.7.1.107 | B776_RS0104445 | -
diacylglycerol kinase (n-C14:0) | 1,2-Diacyl-sn-glycerol (ditetradecanoyl, n-C14:0) + ATP → ADP + H+ + 1,2-ditetradecanoyl-sn-glycerol 3-phosphate | cytosol | 2.7.1.107 | B776_RS0104445 | -
diacylglycerol kinase (n-C14:1) | 1,2-Diacyl-sn-glycerol (ditetradec-7-enoyl, n-C14:1) + ATP → ADP + H+ + 1,2-ditetradec-7-enoyl-sn-glycerol 3-phosphate | cytosol | 2.7.1.107 | B776_RS0104445 | -
diacylglycerol kinase (n-C16:0) | 1,2-Diacyl-sn-glycerol (dihexadecanoyl, n-C16:0) + ATP → ADP + H+ + 1,2-dihexadecanoyl-sn-glycerol 3-phosphate | cytosol | 2.7.1.107 | B776_RS0104445 | -
diacylglycerol kinase (n-C16:1) | 1,2-Diacyl-sn-glycerol (dihexadec-9-enoyl, n-C16:1) + ATP → ADP + H+ + 1,2-dihexadec-9-enoyl-sn-glycerol 3-phosphate | cytosol | 2.7.1.107 | B776_RS0104445 | -
diacylglycerol kinase (n-C18:0) | 1,2-Diacyl-sn-glycerol (dioctadecanoyl, n-C18:0) + ATP → ADP + H+ + 1,2-dioctadecanoyl-sn-glycerol 3-phosphate | cytosol | 2.7.1.107 | B776_RS0104445 | -
diacylglycerol kinase (n-C18:1) | 1,2-Diacyl-sn-glycerol (dioctadec-11-enoyl, n-C18:1) + ATP → ADP + H+ + 1,2-dioctadec-11-enoyl-sn-glycerol 3-phosphate | cytosol | 2.7.1.107 | B776_RS0104445 | -
Glycerophosphodiester Phosphodiesterase (Glycerophosphocholine) | sn-Glycero-3-phosphocholine + H2O → Choline + Glycerol 3-phosphate + H+ | cytosol | 3.1.4.2, 3.1.4.46 | B776_RS0104435 or B776_RS0105530 or B776_RS0101690 | -
anteisoheptadecanoyl-Diacylglycerol kinase | 1,2-Dianteisoheptadecanoyl-sn-glycerol + ATP → ADP + H+ + 1,2-dianteisoheptadecanoyl-sn-glycerol 3-phosphate (14-methyl-hexadecanoyl, anteiso-C17) | cytosol | 2.7.1.107 | B776_RS0104445 | -
anteisopentadecanoyl-Diacylglycerol kinase | 1,2-Dianteisopentadecanoyl-sn-glycerol + ATP → ADP + H+ + 1,2-dianteisopentadecanoyl-sn-glycerol 3-phosphate (12-methyl-tetradecanoyl, anteiso-C15) | cytosol | 2.7.1.107 | B776_RS0104445 | -
isoheptadecanoyl-Diacylglycerol kinase | 1,2-Diisoheptadecanoyl-sn-glycerol + ATP → ADP + H+ + 1,2-diisoheptadecanoyl-sn-glycerol 3-phosphate (15-methyl-hexadecanoyl, iso-C17) | cytosol | 2.7.1.107 | B776_RS0104445 | -
isohexadecanoyl-Diacylglycerol kinase | 1,2-Diisohexadecanoyl-sn-glycerol + ATP → ADP + H+ + 1,2-diisohexadecanoyl-sn-glycerol 3-phosphate (14-methyl-pentadecanoyl, iso-C16) | cytosol | 2.7.1.107 | B776_RS0104445 | -
isopentadecanoyl-Diacylglycerol kinase | 1,2-Diisopentadecanoyl-sn-glycerol + ATP → ADP + H+ + 1,2-diisopentadecanoyl-sn-glycerol 3-phosphate (13-methyl-tetradecanoyl, iso-C15) | cytosol | 2.7.1.107 | B776_RS0104445 | -
isotetradecanoyl-Diacylglycerol kinase | 1,2-Diisotetradecanoyl-sn-glycerol + ATP → ADP + H+ + 1,2-diisotetradecanoyl-sn-glycerol 3-phosphate (12-methyl-tridecanoyl, iso-C14) | cytosol | 2.7.1.107 | B776_RS0104445 | -
Lysophospholipase L1 (2-acylglycerophosphoethanolamine, n-C12:0) | 1-Acyl-sn-glycero-3-phosphoethanolamine (n-C12:0) + H2O → laurate + sn-Glycero-3-phosphoethanolamine + H+ | cytosol | 3.1.1.5 | B776_RS0108575 or B776_RS0117045 or B776_RS0100185 or B776_RS0116845 | -
Glycerophosphodiester phosphodiesterase (Glycerophosphoethanolamine) | sn-Glycero-3-phosphoethanolamine + H2O → Ethanolamine + Glycerol 3-phosphate + H+ | cytosol | 3.1.4.46 | B776_RS0101690 or B776_RS0105530 or B776_RS0104435 | -
Lysophospholipase L1 (2-acylglycerophosphoethanolamine, n-C14:0) | 1-Acyl-sn-glycero-3-phosphoethanolamine (n-C14:0) + H2O → sn-Glycero-3-phosphoethanolamine + H+ + tetradecanoate (n-C14:0) | cytosol | 3.1.1.5 | B776_RS0116845 or B776_RS0100185 or B776_RS0117045 or B776_RS0108575 | -
Lysophospholipase L1 (2-acylglycerophosphoethanolamine, n-C14:1) | 1-Acyl-sn-glycero-3-phosphoethanolamine (n-C14:1) + H2O → sn-Glycero-3-phosphoethanolamine + H+ + tetradecenoate (n-C14:1) | cytosol | 3.1.1.5 | B776_RS0116845 or B776_RS0108575 or B776_RS0117045 or B776_RS0100185 | -
Lysophospholipase L1 (2-acylglycerophosphoethanolamine, n-C16:0) | 1-Acyl-sn-glycero-3-phosphoethanolamine (n-C16:0) + H2O → sn-Glycero-3-phosphoethanolamine + H+ + Hexadecanoate (n-C16:0) | cytosol | 3.1.1.5 | B776_RS0100185 or B776_RS0117045 or B776_RS0108575 or B776_RS0116845 | -
Lysophospholipase L1 (2-acylglycerophosphoethanolamine, n-C16:1) | 1-Acyl-sn-glycero-3-phosphoethanolamine (n-C16:1) + H2O → sn-Glycero-3-phosphoethanolamine + H+ + Hexadecenoate (n-C16:1) | cytosol | 3.1.1.5 | B776_RS0117045 or B776_RS0108575 or B776_RS0100185 or B776_RS0116845 | -
Lysophospholipase L1 (2-acylglycerophosphoethanolamine, n-C18:0) | 1-Acyl-sn-glycero-3-phosphoethanolamine (n-C18:0) + H2O → sn-Glycero-3-phosphoethanolamine + H+ + octadecanoate (n-C18:0) | cytosol | 3.1.1.5 | B776_RS0116845 or B776_RS0108575 or B776_RS0117045 or B776_RS0100185 | -
Lysophospholipase L1 (2-acylglycerophosphoethanolamine, n-C18:1) | 1-Acyl-sn-glycero-3-phosphoethanolamine (n-C18:1) + H2O → sn-Glycero-3-phosphoethanolamine + H+ + octadecenoate (n-C18:1) | cytosol | 3.1.1.5 | B776_RS0116845 or B776_RS0100185 or B776_RS0117045 or B776_RS0108575 | -
Lysophospholipase L1 (2-acylglycerophosphoglycerol, n-C12:0) | 1-Acyl-sn-glycero-3-phosphoglycerol (n-C12:0) + H2O → laurate + Glycerophosphoglycerol + H+ | cytosol | 3.1.1.5 | B776_RS0100185 or B776_RS0117045 or B776_RS0108575 or B776_RS0116845 | -
Glycerophosphodiester phosphodiesterase (Glycerophosphoglycerol) | Glycerophosphoglycerol + H2O → Glycerol 3-phosphate + Glycerol + H+ | cytosol | 3.1.4.46 | B776_RS0101690 or B776_RS0104435 or B776_RS0105530 | -
Lysophospholipase L1 (2-acylglycerophosphoglycerol, n-C14:0) | 1-Acyl-sn-glycero-3-phosphoglycerol (n-C14:0) + H2O → Glycerophosphoglycerol + H+ + tetradecanoate (n-C14:0) | cytosol | 3.1.1.5 | B776_RS0100185 or B776_RS0117045 or B776_RS0108575 or B776_RS0116845 | -
Lysophospholipase L1 (2-acylglycerophosphoglycerol, n-C14:1) | 1-Acyl-sn-glycero-3-phosphoglycerol (n-C14:1) + H2O → Glycerophosphoglycerol + H+ + tetradecenoate (n-C14:1) | cytosol | 3.1.1.5 | B776_RS0116845 or B776_RS0117045 or B776_RS0100185 or B776_RS0108575 | -
Lysophospholipase L1 (2-acylglycerophosphoglycerol, n-C16:0) | 1-Acyl-sn-glycero-3-phosphoglycerol (n-C16:0) + H2O → Glycerophosphoglycerol + H+ + Hexadecanoate (n-C16:0) | cytosol | 3.1.1.5 | B776_RS0116845 or B776_RS0100185 or B776_RS0117045 or B776_RS0108575 | -
Lysophospholipase L1 (2-acylglycerophosphoglycerol, n-C16:1) | 1-Acyl-sn-glycero-3-phosphoglycerol (n-C16:1) + H2O → Glycerophosphoglycerol + H+ + Hexadecenoate (n-C16:1) | cytosol | 3.1.1.5 | B776_RS0100185 or B776_RS0117045 or B776_RS0108575 or B776_RS0116845 | -
Lysophospholipase L1 (2-acylglycerophosphoglycerol, n-C18:0) | 1-Acyl-sn-glycero-3-phosphoglycerol (n-C18:0) + H2O → Glycerophosphoglycerol + H+ + octadecanoate (n-C18:0) | cytosol | 3.1.1.5 | B776_RS0108575 or B776_RS0117045 or B776_RS0100185 or B776_RS0116845 | -
Lysophospholipase L1 (2-acylglycerophosphoglycerol, n-C18:1) | 1-Acyl-sn-glycero-3-phosphoglycerol (n-C18:1) + H2O → Glycerophosphoglycerol + H+ + octadecenoate (n-C18:1) | cytosol | 3.1.1.5 | B776_RS0116845 or B776_RS0108575 or B776_RS0117045 or B776_RS0100185 | -
Lysophospholipase L2 (2-acylglycerophosphotidate, n-C12:0) | 2-dodecanoyl-sn-glycerol 3-phosphate + H2O → laurate + Glycerol 3-phosphate + 2 H+ | cytosol | 3.1.1.5 | B776_RS0116845 or B776_RS0100185 or B776_RS0117045 or B776_RS0108575 | -
Lysophospholipase L2 (2-acylglycerophosphotidate, n-C14:0) | 2-tetradecanoyl-sn-glycerol 3-phosphate + H2O → Glycerol 3-phosphate + 2 H+ + tetradecanoate (n-C14:0) | cytosol | 3.1.1.5 | B776_RS0116845 or B776_RS0100185 or B776_RS0117045 or B776_RS0108575 | -
Lysophospholipase L2 (2-acylglycerophosphotidate, n-C14:1) | 2-tetradec-7-enoyl-sn-glycerol 3-phosphate + H2O → Glycerol 3-phosphate + 2 H+ + tetradecenoate (n-C14:1) | cytosol | 3.1.1.5 | B776_RS0116845 or B776_RS0117045 or B776_RS0108575 or B776_RS0100185 | -
Lysophospholipase L2 (2-acylglycerophosphotidate, n-C16:0) | 2-hexadecanoyl-sn-glycerol 3-phosphate + H2O → Glycerol 3-phosphate + 2 H+ + Hexadecanoate (n-C16:0) | cytosol | 3.1.1.5 | B776_RS0117045 or B776_RS0100185 or B776_RS0108575 or B776_RS0116845 | -
Lysophospholipase L2 (2-acylglycerophosphotidate, n-C16:1) | 2-hexadec-9-enoyl-sn-glycerol 3-phosphate + H2O → Glycerol 3-phosphate + 2 H+ + Hexadecenoate (n-C16:1) | cytosol | 3.1.1.5 | B776_RS0116845 or B776_RS0100185 or B776_RS0117045 or B776_RS0108575 | -
Lysophospholipase L2 (2-acylglycerophosphotidate, n-C18:0) | 2-octadecanoyl-sn-glycerol 3-phosphate + H2O → Glycerol 3-phosphate + 2 H+ + octadecanoate (n-C18:0) | cytosol | 3.1.1.5 | B776_RS0100185 or B776_RS0117045 or B776_RS0108575 or B776_RS0116845 | -
Lysophospholipase L2 (2-acylglycerophosphotidate, n-C18:1) | 2-octadec-11-enoyl-sn-glycerol 3-phosphate + H2O → Glycerol 3-phosphate + 2 H+ + octadecenoate (n-C18:1) | cytosol | 3.1.1.5 | B776_RS0100185 or B776_RS0117045 or B776_RS0108575 or B776_RS0116845 | -
Lysophospholipase L2 (2-acylglycerophosphoethanolamine, n-C12:0) | 2-Acyl-sn-glycero-3-phosphoethanolamine (n-C12:0) + H2O → laurate + sn-Glycero-3-phosphoethanolamine + H+ | cytosol | 3.1.1.5 | B776_RS0116845 or B776_RS0108575 or B776_RS0117045 or B776_RS0100185 | -
Lysophospholipase L2 (2-acylglycerophosphoethanolamine, n-C14:0) | 2-Acyl-sn-glycero-3-phosphoethanolamine (n-C14:0) + H2O → sn-Glycero-3-phosphoethanolamine + H+ + tetradecanoate (n-C14:0) | cytosol | 3.1.1.5 | B776_RS0116845 or B776_RS0108575 or B776_RS0117045 or B776_RS0100185 | -
Lysophospholipase L2 (2-acylglycerophosphoethanolamine, n-C14:1) | 2-Acyl-sn-glycero-3-phosphoethanolamine (n-C14:1) + H2O → sn-Glycero-3-phosphoethanolamine + H+ + tetradecenoate (n-C14:1) | cytosol | 3.1.1.5 | B776_RS0116845 or B776_RS0100185 or B776_RS0117045 or B776_RS0108575 | -
Lysophospholipase L2 (2-acylglycerophosphoethanolamine, n-C16:0) | 2-Acyl-sn-glycero-3-phosphoethanolamine (n-C16:0) + H2O → sn-Glycero-3-phosphoethanolamine + H+ + Hexadecanoate (n-C16:0) | cytosol | 3.1.1.5 | B776_RS0108575 or B776_RS0117045 or B776_RS0100185 or B776_RS0116845 | -
Lysophospholipase L2 (2-acylglycerophosphoethanolamine, n-C16:1) | 2-Acyl-sn-glycero-3-phosphoethanolamine (n-C16:1) + H2O → sn-Glycero-3-phosphoethanolamine + H+ + Hexadecenoate (n-C16:1) | cytosol | 3.1.1.5 | B776_RS0116845 or B776_RS0100185 or B776_RS0117045 or B776_RS0108575 | -
Lysophospholipase L2 (2-acylglycerophosphoethanolamine, n-C18:0) | 2-Acyl-sn-glycero-3-phosphoethanolamine (n-C18:0) + H2O → sn-Glycero-3-phosphoethanolamine + H+ + octadecanoate (n-C18:0) | cytosol | 3.1.1.5 | B776_RS0117045 or B776_RS0108575 or B776_RS0100185 or B776_RS0116845 | -
Lysophospholipase L2 (2-acylglycerophosphoethanolamine, n-C18:1) | 2-Acyl-sn-glycero-3-phosphoethanolamine (n-C18:1) + H2O → sn-Glycero-3-phosphoethanolamine + H+ + octadecenoate (n-C18:1) | cytosol | 3.1.1.5 | B776_RS0108575 or B776_RS0117045 or B776_RS0100185 or B776_RS0116845 | -
Lysophospholipase L2 (2-acylglycerophosphoglycerol, n-C12:0) | 2-Acyl-sn-glycero-3-phosphoglycerol (n-C12:0) + H2O → laurate + Glycerophosphoglycerol + H+ | cytosol | 3.1.1.5 | B776_RS0116845 or B776_RS0100185 or B776_RS0117045 or B776_RS0108575 | -
Lysophospholipase L2 (2-acylglycerophosphoglycerol, n-C14:0) | 2-Acyl-sn-glycero-3-phosphoglycerol (n-C14:0) + H2O → Glycerophosphoglycerol + H+ + tetradecanoate (n-C14:0) | cytosol | 3.1.1.5 | B776_RS0116845 or B776_RS0100185 or B776_RS0117045 or B776_RS0108575 | -
Lysophospholipase L2 (2-acylglycerophosphoglycerol, n-C14:1) | 2-Acyl-sn-glycero-3-phosphoglycerol (n-C14:1) + H2O → Glycerophosphoglycerol + H+ + tetradecenoate (n-C14:1) | cytosol | 3.1.1.5 | B776_RS0117045 or B776_RS0108575 or B776_RS0100185 or B776_RS0116845 | -
Lysophospholipase L2 (2-acylglycerophosphoglycerol, n-C16:0) | 2-Acyl-sn-glycero-3-phosphoglycerol (n-C16:0) + H2O → Glycerophosphoglycerol + H+ + Hexadecanoate (n-C16:0) | cytosol | 3.1.1.5 | B776_RS0116845 or B776_RS0100185 or B776_RS0117045 or B776_RS0108575 | -
Lysophospholipase L2 (2-acylglycerophosphoglycerol, n-C16:1) | 2-Acyl-sn-glycero-3-phosphoglycerol (n-C16:1) + H2O → Glycerophosphoglycerol + H+ + Hexadecenoate (n-C16:1) | cytosol | 3.1.1.5 | B776_RS0108575 or B776_RS0117045 or B776_RS0100185 or B776_RS0116845 | -
Lysophospholipase L2 (2-acylglycerophosphoglycerol, n-C18:0) | 2-Acyl-sn-glycero-3-phosphoglycerol (n-C18:0) + H2O → Glycerophosphoglycerol + H+ + octadecanoate (n-C18:0) | cytosol | 3.1.1.5 | B776_RS0108575 or B776_RS0117045 or B776_RS0100185 or B776_RS0116845 | -
Lysophospholipase L2 (2-acylglycerophosphoglycerol, n-C18:1) | 2-Acyl-sn-glycero-3-phosphoglycerol (n-C18:1) + H2O → Glycerophosphoglycerol + H+ + octadecenoate (n-C18:1) | cytosol | 3.1.1.5 | B776_RS0117045 or B776_RS0108575 or B776_RS0100185 or B776_RS0116845 | -